One subsystem of KBase model GCF_000196535.1, a genome-scale metabolic model of Mobiluncus curtisii ATCC 43063: 20 reactions and 12 genes.
The model file names no subsystems; reactions are grouped by the subsystem or pathway that their identifiers have in BiGG, VMH, KEGG or MetaCyc, so a group may be only a fragment of its pathway.

reaction | equation | compartment | EC | gene rule | PMID
Uroporphyrinogen I carboxy-lyase | 4 H+ + UroporphyrinogenI <-> 4 CO2 + CoproporphyrinogenI | cytosol | 4.1.1.37 | HMPREF0573_RS03810 and HMPREF0573_RS03600 | -
5-aminolevulinate hydro-lyase (adding 5-aminolevulinate and cyclizing; porphobilinogen-forming) | 2 5-Aminolevulinate -> 2 H2O + H+ + Porphobilinogen | cytosol | 4.2.1.24 | hemB | -
porphobilinogen:(4-[2-carboxyethyl]-3-[carboxymethyl]pyrrol-2-yl)methyltransferase (hydrolysing) | H2O + 4 Porphobilinogen -> 4 NH3 + Hydroxymethylbilane | cytosol | 2.5.1.61, 4.3.1.8 | hemC | -
Hydroxymethylbilane hydro-lyase(cyclizing) | Hydroxymethylbilane <-> H2O + UroporphyrinogenIII | cytosol | 4.2.1.75 | HMPREF0573_RS03615 | -
Uroporphyrinogen-III carboxy-lyase | 4 H+ + UroporphyrinogenIII <-> 4 CO2 + CoproporphyrinogenIII | cytosol | 4.1.1.37 | HMPREF0573_RS03810 and HMPREF0573_RS03600 | -
Coproporphyrinogen:oxygen oxidoreductase(decarboxylating) | O2 + 2 H+ + CoproporphyrinogenIII <-> 2 H2O + 2 CO2 + ProtoporphyrinogenIX | cytosol | 1.3.3.3 | hemW | -
S-Adenosyl-L-methionine:uroporphyrin-III C-methyltransferase | 2 S-Adenosyl-L-methionine + UroporphyrinogenIII -> 2 S-Adenosyl-homocysteine + H+ + Precorrin 2 | cytosol | 2.1.1.107 | - | -
S-Adenosyl-L-methionine:uroporphyrin-III C-methyltransferase | NAD + Precorrin 2 -> NADH + 2 H+ + Sirohydrochlorin | cytosol | 1.3.1.76 | - | -
S-Adenosyl-L-methionine:uroporphyrin-III C-methyltransferase | Sirohydrochlorin + Fe2+ -> 2 H+ + Siroheme | cytosol | 4.99.1.4 | - | -
(S)-4-Amino-5-oxopentanoate 4,5-aminomutase | 5-Aminolevulinate <-> L-Glutamate1-semialdehyde | cytosol | 5.4.3.8 | hemL and HMPREF0573_RS01470 and HMPREF0573_RS01180 | -
L-glutamate-semialdehyde: NADP+ oxidoreductase(L-glutamyl-tRNA(Glu)-forming) | NADPH + H+ + L-Glutamyl-tRNA-Glu <-> NADP + L-Glutamate1-semialdehyde + tRNA-Glu | cytosol | 1.2.1.70 | HMPREF0573_RS03595 | -
L-Glutamate:tRNA(Glu) ligase (AMP-forming) | ATP + L-Glutamate + tRNA-Glu -> PPi + AMP + H+ + L-Glutamyl-tRNA-Glu | cytosol | 6.1.1.17, 6.1.1.24 | gltX | -
Fe(II):oxygen oxidoreductase | 2 H2O + 4 fe3 -> O2 + 4 H+ + 4 Fe2+ | cytosol | 1.16.3.1 | - | -
protoheme ferro-lyase (protoporphyrin-forming) | Protoporphyrin + Fe2+ <-> Heme + 2 H+ | cytosol | 4.99.1.1 | HMPREF0573_RS03590 | -
Nicotinate-nucleotide:dimethylbenzimidazole phospho-D-ribosyltransferase | Nicotinate ribonucleotide + Dimethylbenzimidazole -> H+ + Niacin + alpha-Ribazole 5'-phosphate | cytosol | 2.4.2.21 | - | -
alpha-ribazole 5-phosphate phosphatase | H2O + alpha-Ribazole 5'-phosphate -> Phosphate + alpha-Ribazole | cytosol | 3.1.3.73 | - | -
Adenosylcobalamin 5'-phosphate synthase | alpha-Ribazole + Adenosylcobinamide-GDP -> H+ + GMP + Calomide | cytosol | 2.7.8.26 | - | -
ATP:cobinamide Cobeta-adenosyltransferase | ATP + H+ + Cobinamide -> Triphosphate + Adenosyl cobinamide | cytosol | 2.5.1.17 | - | -
Adenosyl cobinamide kinase | ATP + Adenosyl cobinamide -> ADP + H+ + Adenosyl cobinamide phosphate | cytosol | 2.7.1.156 | - | -
Adenosyl cobinamide phosphate guanyltransferase | GTP + Adenosyl cobinamide phosphate -> PPi + H+ + Adenosylcobinamide-GDP | cytosol | 2.7.7.62 | - | -

Subsystem: Porphyrin and chlorophyll metabolism